Achromobacter xylosoxidans NJ810_G1325 (cristalzucsd/Achromobacter_xylosoxidans): Glyoxylate Metabolism
Organism: Achromobacter xylosoxidans
5 reactions and 5 genes.
The model file names no subsystems; reactions are grouped by the subsystem or pathway that their identifiers have in BiGG, VMH, KEGG or MetaCyc, so a group may be only a fragment of its pathway.

1. Glycerate kinase (GLYCK), EC 2.7.1.31
   ATP + (R)-Glycerate → H+ + 3-Phospho-D-glycerate + ADP  (cytoplasm)
   Genes: fig|85698.283.peg.5162

2. Dehydroglycine Hydratase (DHGLYH)
   H+ + Dehydroglycine + H2O → Glyoxylate + Ammonium  (cytoplasm)
   Genes: fig|85698.283.peg.5254

3. Glyoxalate carboligase (GLXCL), EC 4.1.1.47
   H+ + 2 Glyoxylate → 2-Hydroxy-3-oxopropanoate + CO2  (cytoplasm)
   Genes: fig|85698.283.peg.6021

4. Glycolate dehydrogenase (NAD) (GLYCLTDx), EC 1.1.1.79, 1.1.1.26, 1.1.1.29
   H+ + Glyoxylate + NADH → Glycolate + NAD+  (cytoplasm)
   Genes: fig|85698.283.peg.2994 or fig|85698.283.peg.5268

5. Glycolate dehydrogenase (NADP) (GLYCLTDy), EC 1.1.1.79
   H+ + Glyoxylate + NADPH → Glycolate + NADP+  (cytoplasm)
   Genes: fig|85698.283.peg.2994 or fig|85698.283.peg.5268